Amino sugar and nucleotide sugar metabolism in Lacticaseibacillus rhamnosus
Subsystem of Lactobacillus rhamnosus PEL5 (Tjmoutinho/Lactobacillus), a genome-scale metabolic model of Lacticaseibacillus rhamnosus. It holds 15 reactions and 19 genes.
The model file names no subsystems; reactions are grouped by the subsystem or pathway that their identifiers have in BiGG, VMH, KEGG or MetaCyc, so a group may be only a fragment of its pathway.

1. ATP:L-arabinose 1-phosphotransferase (rxn01287_c), EC 2.7.1.46
   ATP + L-Arabinose <=> ADP + H+ + beta-L-Arabinose 1-phosphate  (cytosol)
   Genes: 1457395_._3_._peg_._2674 or 1457395_._3_._peg_._2680

2. CDP-3,6-dideoxy-D-glucose 2-epimerase (rxn02975_c), EC 5.1.3.10
   CDPparatose <=> CDPtyvelose  (cytosol)
   Genes: 1457395_._3_._peg_._2268 or 1457395_._3_._peg_._2269

3. N-Acetyl-D-glucosamine 1-phosphate 1,6-phosphomutase (rxn01505_c), EC 5.4.2.3
   N-Acetyl-D-glucosamine 6-phosphate <=> N-Acetyl-D-glucosamine1-phosphate  (cytosol)
   Genes: 1457395_._3_._peg_._2392

4. UTP:N-acetyl-alpha-D-glucosamine-1-phosphate uridylyltransferase (rxn00293_c), EC 2.7.7.23
   UTP + N-Acetyl-D-glucosamine1-phosphate <=> PPi + UDP-N-acetylglucosamine  (cytosol)
   Genes: (1457395_._3_._peg_._917 and 1457395_._3_._peg_._917) or 1457395_._3_._peg_._2488

5. UDP-N-acetyl-D-glucosamine 2-epimerase (rxn00292_c), EC 3.2.1.183, 5.1.3.14
   H2O + UDP-N-acetylglucosamine => UDP + N-Acetyl-D-mannosamine  (cytosol)
   Genes: 1457395_._3_._peg_._2268 or 1457395_._3_._peg_._2269

6. UDP-N-acetyl-D-glucosamine 4-epimerase (rxn00295_c), EC 5.1.3.2, 5.1.3.7
   UDP-N-acetylglucosamine <=> UDP-N-acetyl-D-galactosamine  (cytosol)
   Genes: 1457395_._3_._peg_._2511 or 1457395_._3_._peg_._418

7. UDP-N-acetyl-D-glucosamine 2-epimerase (rxn00297_c), EC 5.1.3.14
   UDP-N-acetylglucosamine <=> UDP-N-acetyl-D-mannosamine  (cytosol)
   Genes: 1457395_._3_._peg_._2268 or 1457395_._3_._peg_._2269

8. Phosphoenolpyruvate:UDP-N-acetyl-D-glucosamine 1-carboxyvinyl-transferase (rxn00461_c), EC 2.5.1.7
   UDP-N-acetylglucosamine + Phosphoenolpyruvate <=> Phosphate + UDP-N-acetylglucosamine enolpyruvate  (cytosol)
   Genes: 1457395_._3_._peg_._935

9. UDP-N-acetylmuramate:NADP+ oxidoreductase (rxn02285_c), EC 1.1.1.158, 1.3.1.98
   NADP + UDP-MurNAc <=> NADPH + H+ + UDP-N-acetylglucosamine enolpyruvate  (cytosol)
   Genes: 1457395_._3_._peg_._1795

10. N-Acetyl-D-glucosamine-6-phosphate amidohydrolase (rxn01484_c), EC 3.5.1.25
   H2O + N-Acetyl-D-glucosamine 6-phosphate <=> Acetate + D-Glucosamine phosphate  (cytosol)
   Genes: 1457395_._3_._peg_._2405 or 1457395_._3_._peg_._2648

11. D-glucosamine-6-phosphate aminohydrolase (ketol isomerizing) (rxn00552_c), EC 3.5.99.6
   H2O + D-Glucosamine phosphate => NH3 + D-fructose-6-phosphate  (cytosol)
   Genes: 1457395_._3_._peg_._1980

12. D-Glucosamine 1-phosphate 1,6-phosphomutase (rxn01485_c), EC 5.4.2.10
   D-Glucosamine1-phosphate <=> D-Glucosamine phosphate  (cytosol)
   Genes: 1457395_._3_._peg_._1054 or 1457395_._3_._peg_._1811

13. UDP-glucose 4,6-hydro-lyase (UDP-4-dehydro-6-deoxy-D-glucose-forming) (rxn00215_c), EC 4.2.1.76
   UDP-glucose <=> H2O + UDP-4-oxo-6-deoxy-D-glucose  (cytosol)
   Genes: 1457395_._3_._peg_._702

14. Acetyl-CoA:D-glucosamine-1-phosphate N-acetyltransferase (rxn03638_c), EC 2.3.1.157
   Acetyl-CoA + D-Glucosamine1-phosphate => CoA + H+ + N-Acetyl-D-glucosamine1-phosphate  (cytosol)
   Genes: 1457395_._3_._peg_._917 and 1457395_._3_._peg_._917

15. ATP:D-galacturonate 1-phosphotransferase (rxn01455_c), EC 2.7.1.44
   ATP + D-Galacturonate <=> ADP + H+ + D-Galacturonate 1-phosphate  (cytosol)
   Genes: 1457395_._3_._peg_._2331 or 1457395_._3_._peg_._2332

Genes: 1457395_._3_._peg_._2674, 1457395_._3_._peg_._2680, 1457395_._3_._peg_._2268, 1457395_._3_._peg_._2269, 1457395_._3_._peg_._2511, 1457395_._3_._peg_._418, 1457395_._3_._peg_._2392, 1457395_._3_._peg_._2405, 1457395_._3_._peg_._2648, 1457395_._3_._peg_._1980, 1457395_._3_._peg_._702, 1457395_._3_._peg_._1795, 1457395_._3_._peg_._935, 1457395_._3_._peg_._917, 1457395_._3_._peg_._2331, 1457395_._3_._peg_._2332, 1457395_._3_._peg_._1054, 1457395_._3_._peg_._1811, 1457395_._3_._peg_._2488